One subsystem of GCA_000828055.2 (dienerlab/2026_strain_course), a genome-scale metabolic model of an organism or community that the file does not name: 6 reactions and 17 genes.

1. Benzaldehyde:NAD+ oxidoreductase, EC 1.2.1.28
   H2O + NAD + Benzaldehyde <=> 2 H+ + NADH + Benzoate  (cytosol)
   Genes: CP010523_2_1277 or CP010523_2_2304 or CP010523_2_2598 or CP010523_2_2751 or CP010523_2_2806 or CP010523_2_3358 or CP010523_2_3364 or CP010523_2_3783 or CP010523_2_4123 or CP010523_2_4450

2. Gentisate aldehyde:NAD+ oxidoreductase, EC 1.2.1.29
   H2O + NAD + Gentisate aldehyde <=> 2 H+ + NADH + Gentisate  (cytosol)
   Genes: CP010523_2_1277 or CP010523_2_2304 or CP010523_2_2598 or CP010523_2_2751 or CP010523_2_2806 or CP010523_2_3358 or CP010523_2_3364 or CP010523_2_3783 or CP010523_2_4123 or CP010523_2_4450

3. 4-Hydroxyphenylacetaldehyde:NAD+ oxidoreductase, EC 1.2.1.5
   H2O + NAD + 4-Hydroxyphenylacetaldehyde <=> 2 H+ + NADH + 4-Hydroxyphenylacetate  (cytosol)
   Genes: CP010523_2_1277 or CP010523_2_2304 or CP010523_2_2598 or CP010523_2_2751 or CP010523_2_2806 or CP010523_2_3358 or CP010523_2_3364 or CP010523_2_3783 or CP010523_2_4123 or CP010523_2_4450

4. 3,4-Dihydroxyphenylacetaldehyde:NAD+ oxidoreductase, EC 1.2.1.3
   H2O + NAD + Protocatechuatealdehyde <=> 2 H+ + NADH + Homoprotocatechuate  (cytosol)
   Genes: CP010523_2_1108 or CP010523_2_1277 or CP010523_2_1997 or CP010523_2_2298 or CP010523_2_2304 or CP010523_2_2598 or CP010523_2_2751 or CP010523_2_2806 or CP010523_2_3358 or CP010523_2_3364 or CP010523_2_3783 or CP010523_2_3837 or CP010523_2_4123 or CP010523_2_4450 or CP010523_2_4470 or CP010523_2_4575

5. p-Cumic alcohol:NAD+ oxidoreductase, EC 1.1.1.90
   NAD + p-Cumic alcohol <=> H+ + NADH + Cuminaldehyde  (cytosol)
   Genes: CP010523_2_2275

6. p-cumic aldehyde:NAD+ oxidoreductase, EC 1.2.1.29
   H2O + NAD + Cuminaldehyde <=> 2 H+ + NADH + p-Cumate  (cytosol)
   Genes: CP010523_2_1277 or CP010523_2_2304 or CP010523_2_2598 or CP010523_2_2751 or CP010523_2_2806 or CP010523_2_3358 or CP010523_2_3364 or CP010523_2_3783 or CP010523_2_4123 or CP010523_2_4450

Subsystem: p-cymene degradation to p-cumate